AGORA2 Blautia torques ERR2221100: Wood-Ljungdahl Pathway
Organism: Blautia torques ERR2221100
6 reactions.

reaction | equation | compartment | EC | gene rule | PMID
CODH/Acetyl-CoA synthase (Wood-Ljundahl) | Carbon dioxide + Coenzyme A + Reduced ferredoxin + Methylcorrinoid iron sulfur protein => Acetyl-CoA + Corrinoid Iron sulfur protein + Oxidized ferredoxin + Water + proton | cytosol | 2.3.1.169 | - | -
Methyltetrahydrofolate:corrinoid/iron-sulfur protein methyltransferase (MeTr) | 5-Methyltetrahydrofolate + Corrinoid Iron sulfur protein <=> Methylcorrinoid iron sulfur protein + 5,6,7,8-Tetrahydrofolate | cytosol | 2.1.1.258 | - | -
Formate Dehydrogenase(Ferredoxin dependent) | Carbon dioxide + Reduced ferredoxin <=> Oxidized ferredoxin + Formate + proton | cytosol | - | - | -
Ferredoxin NADPH linked hydrogenase | Reduced ferredoxin + proton + Nicotinamide adenine dinucleotide phosphate - reduced <=> Oxidized ferredoxin + 2 Hydrogen + Nicotinamide adenine dinucleotide phosphate | cytosol | - | - | -
Ferredoxin NADH linked hydrogenase | Reduced ferredoxin + proton + Nicotinamide adenine dinucleotide - reduced <=> Oxidized ferredoxin + 2 Hydrogen + Nicotinamide adenine dinucleotide | cytosol | - | - | -
5,10-methylenetetrahydrofolate reductase (Ferredoxin) Electron bifurcating | Oxidized ferredoxin + 3 proton + 5,10-Methylenetetrahydrofolate + 2 Nicotinamide adenine dinucleotide - reduced <=> 5-Methyltetrahydrofolate + Reduced ferredoxin + 2 Nicotinamide adenine dinucleotide | cytosol | 1.5.7.1 | - | -